Glycolysis / Gluconeogenesis in Bacteroides fragilis 638R
Subsystem of Bacteroides fragilis 638R (cgj-tang/MAMBO_MCMC_run), a genome-scale metabolic model of Bacteroides fragilis 638R. It holds 18 reactions and 25 genes.
The model file names no subsystems; reactions are grouped by the subsystem or pathway that their identifiers have in BiGG, VMH, KEGG or MetaCyc, so a group may be only a fragment of its pathway.

1. enolase, EC 4.2.1.11
   D-Glycerate 2-phosphate ⇌ H2O + Phosphoenolpyruvate  (cytosol)
   Genes: 862962.26.peg.1216

2. pyruvate kinase, EC 3.4.2.1
   ADP + H+ + Phosphoenolpyruvate → ATP + pyruvate  (cytosol)
   Genes: 862962.26.peg.4557

3. aldose 1-epimerase (glucose), reversible, EC 5.1.3.3
   beta D-glucose ⇌ D-glucose  (cytosol)
   Genes: 862962.26.peg.1673 or 862962.26.peg.4456 or 862962.26.peg.359

4. hexokinase (D-glucose:ATP), EC 1.1.1.35
   ATP + D-glucose → ADP + D-Glucose 6-phosphate + H+  (cytosol)
   Genes: 862962.26.peg.2579

5. glucose-6-phosphate isomerase, EC 5.3.1.9
   D-Glucose 6-phosphate ⇌ D-Fructose 6-phosphate  (cytosol)
   Genes: 862962.26.peg.3773

6. beta-D-Glucose 6-phosphate ketol-isomerase, EC 5.3.1.9
   beta-D-glucose 6-phosphate ⇌ D-Fructose 6-phosphate  (cytosol)
   Genes: 862962.26.peg.3773

7. phosphofructokinase, EC 2.7.1.11
   ATP + D-Fructose 6-phosphate → ADP + D-Fructose 1,6-bisphosphate + H+  (cytosol)
   Genes: 862962.26.peg.166 or 862962.26.peg.3706

8. fructose-bisphosphate aldolase, EC 4.1.2.13
   D-Fructose 1,6-bisphosphate ⇌ Dihydroxyacetone phosphate + Glyceraldehyde 3-phosphate  (cytosol)
   Genes: 862962.26.peg.3215 or 862962.26.peg.3267

9. triose-phosphate isomerase, EC 5.3.1.1
   Dihydroxyacetone phosphate ⇌ Glyceraldehyde 3-phosphate  (cytosol)
   Genes: 862962.26.peg.3961

10. glyceraldehyde-3-phosphate dehydrogenase, EC 1.2.1.12
   Glyceraldehyde 3-phosphate + NAD+ + phosphate ⇌ 3-Phospho-D-glyceroyl phosphate + H+ + NADH  (cytosol)
   Genes: 862962.26.peg.963

11. phosphoglycerate kinase, EC 2.7.2.3
   3-Phospho-D-glycerate + ATP ⇌ 3-Phospho-D-glyceroyl phosphate + ADP  (cytosol)
   Genes: 862962.26.peg.3234

12. fructose-bisphosphatase, EC 3.1.3.11
   D-Fructose 1,6-bisphosphate + H2O → D-Fructose 6-phosphate + phosphate  (cytosol)
   Genes: 862962.26.peg.1874

13. Pyrophosphate--fructose 6-phosphate 1-phosphotransferase, beta subunit (EC 2.7.1.90)
   D-Fructose 6-phosphate + Diphosphate → D-Fructose 1,6-bisphosphate + H+ + phosphate  (cytosol)
   Genes: 862962.26.peg.3033

14. glycine-cleavage complex, EC 1.8.1.4
   Dihydrolipolprotein + NAD+ → H+ + Lipoylprotein + NADH  (cytosol)
   Genes: 862962.26.peg.23 or 862962.26.peg.4432 or (862962.26.peg.4432 and 862962.26.peg.2183)

15. ATPD-glucose 6-phosphotransferase, EC 2.7.1.1
   ATP + beta D-glucose → ADP + beta-D-glucose 6-phosphate + H+  (cytosol)
   Genes: 862962.26.peg.572 or 862962.26.peg.2579

16. phosphoglucomutase, EC 5.4.2.2
   beta D-Glucose 1-phosphate ⇌ beta-D-glucose 6-phosphate  (cytosol)
   Genes: 862962.26.peg.3777

17. pyruvate dehydrogenase (dihydrolipoamide dehydrogenase), EC 1.8.1.4
   dihydrolipoamide + NAD+ → H+ + lipoamide + NADH  (cytosol)
   Genes: 862962.26.peg.23 or 862962.26.peg.1518 or 862962.26.peg.1639

18. phosphoglycerate mutase, EC 5.4.2.1
   D-Glycerate 2-phosphate ⇌ 3-Phospho-D-glycerate  (cytosol)
   Genes: 862962.26.peg.295 or 862962.26.peg.3216